Amino sugar and nucleotide sugar metabolism in Homo sapiens
Subsystem of blankName (saracardoso/Metabolic_Models), a genome-scale metabolic model of Homo sapiens. It holds 32 reactions and 31 genes.

1. MAR03986
   2 chitin-component + H2O => chitobiose  (extracellular)
   Genes: CHIT1 or CHIA
   Evidence: PMID 17267599

2. MAR03988, EC 3.2.1.52
   chitobiose + H2O => 2 N-acetylglucosamine  (lysosome)
   Genes: HEXB or HEXD or HEXA
   Evidence: PMID 10481922, 2423070, 6219664, 758959

3. MAR04124, EC 4.1.1.35
   H+ + UDP-glucuronate => CO2 + UDP-xylose  (endoplasmic reticulum)
   Genes: UXS1
   Evidence: PMID 11877387

4. MAR04494, EC 2.7.1.1
   ATP + glucosamine => ADP + glucosamine-6-phosphate + H+  (cytosol)
   Genes: GCK or HKDC1 or HK1 or HK2 or HK3
   Evidence: PMID 16906315, 7061426, 7150652, 8717435 Closed in the default model.

5. MAR04299, EC 3.5.99.6
   glucosamine-6-phosphate + H2O => fructose-6-phosphate + H+ + NH3  (cytosol)
   Genes: GNPDA1 or GNPDA2
   Evidence: PMID 10481053, 12965206, 14484386, 7577655

6. MAR04300, EC 2.6.1.16
   fructose-6-phosphate + glutamine => glucosamine-6-phosphate + glutamate  (cytosol)
   Genes: GFPT2 or GFPT1
   Evidence: PMID 10806197, 1247594 Closed in the default model.

7. MAR04628, EC 2.3.1.4
   acetyl-CoA + glucosamine-6-phosphate => CoA + H+ + N-acetylglucosamine-6-phosphate  (cytosol)
   Genes: GNPNAT1
   Evidence: PMID 10777580, 13428743, 2390284 Closed in the default model.

8. MAR04629, EC 3.5.1.25
   H2O + N-acetylglucosamine-6-phosphate => acetate + glucosamine-6-phosphate  (cytosol)
   Genes: AMDHD2 or CEMP1

9. MAR04631, EC 5.4.2.3
   N-acetylglucosamine-6-phosphate => N-acetylglucosamine-1-phosphate  (cytosol)
   Genes: PGM3
   Evidence: PMID 11004509, 1149741

10. MAR04158, EC 2.7.7.23
   H+ + N-acetylglucosamine-1-phosphate + UTP => PPi + UDP-N-acetylglucosamine  (cytosol)
   Genes: UAP1 or UAP1L1
   Evidence: PMID 6303311

11. MAR04159, EC 5.1.3.7
   UDP-N-acetyl-D-galactosamine <=> UDP-N-acetylglucosamine  (cytosol)
   Genes: GALE
   Evidence: PMID 11841944, 2820646, 656081

12. MAR04526, EC 5.1.3.14
   H2O + UDP-N-acetylglucosamine => H+ + N-acetyl-D-mannosamine + UDP  (cytosol)
   Genes: GNE
   Evidence: PMID 10431835, 15748884, 3740419, 4337336, 5063602, 5417402, 9305887, 9305888

13. MAR04527, EC 5.1.3.8
   N-acetyl-D-mannosamine <=> N-acetylglucosamine  (cytosol)
   Genes: RENBP
   Evidence: PMID 10502668, 11098137, 3977862, 3995085, 6303311, 9990133

14. MAR04524, EC 2.7.1.59
   ATP + N-acetylglucosamine => ADP + H+ + N-acetylglucosamine-6-phosphate  (cytosol)
   Genes: NAGK
   Evidence: PMID 10824116, 9523722

15. MAR04528, EC 2.7.1.60
   ATP + N-acetyl-D-mannosamine => ADP + H+ + N-acetylmannosamine-6-phosphate  (cytosol)
   Genes: GNE
   Evidence: PMID 10431835, 6303311

16. MAR04529, EC 2.5.1.56, 2.5.1.57
   H2O + N-acetylmannosamine-6-phosphate + PEP => N-acetylneuraminate-9-phosphate + Pi  (cytosol)
   Genes: NANS
   Evidence: PMID 10749855, 11886839, 3977862, 6093772

17. MAR04530, EC 3.1.3.29
   H2O + N-acetylneuraminate-9-phosphate => N-acetylneuraminate + Pi  (cytosol)
   Genes: NANP
   Evidence: PMID 16237198, 6093772, 6651781

18. MAR04531, EC 1.14.18.2
   H+ + N-acetylneuraminate + NADH + O2 => H2O + NAD+ + neungc  (cytosol)
   Evidence: PMID 11522391, 12192086

19. MAR04532, EC 2.7.7.43
   CMP-neuNGc + PPi <=> CTP + neungc  (cytosol)
   Genes: CMAS
   Evidence: PMID 1577759, 422125, 4288894, 4803836, 9689047

20. MAR08377, EC 2.7.7.43
   CTP + N-acetylneuraminate => CMP-N-acetylneuraminate + PPi  (cytosol)
   Genes: CMAS

21. MAR08373
   N-acetyl-D-mannosamine + pyruvate <=> N-acetylneuraminate  (cytosol)
   Genes: NPL

22. MAR04525, EC 5.1.3.14
   H2O + UDP-N-acetylglucosamine => H+ + N-acetyl-D-mannosamine + UDP  (endoplasmic reticulum)
   Genes: GNE
   Evidence: PMID 10431835, 15748884, 3740419, 4337336, 5063602, 5417402, 9305887, 9305888

23. MAR04533, EC 1.14.18.2
   CMP-neuNGc + H2O + NAD+ => CMP-N-acetylneuraminate + H+ + NADH + O2  (cytosol)
   Evidence: PMID 11211935, 2249689, 8112313 Closed in the default model.

24. MAR04534, EC 1.14.18.2
   CMP-neuNGc + H2O + NADP+ => CMP-N-acetylneuraminate + H+ + NADPH + O2  (cytosol)
   Evidence: PMID 10052592, 1964451, 2249689

25. MAR04536, EC 2.7.7.43
   CMP-N-acetylneuraminate + PPi <=> CTP + N-acetylneuraminate  (nucleus)
   Genes: CMAS
   Evidence: PMID 6084482, 9689047

26. MAR08366
   ATP + N-acetylgalactosamine => ADP + H+ + N-acetylgalactosamine-1-phosphate  (cytosol) Closed in the default model.

27. MAR08368
   H+ + N-acetylgalactosamine-1-phosphate + UTP => PPi + UDP-N-acetyl-D-galactosamine  (cytosol) Closed in the default model.

28. MAR08367
   ITP + N-acetylgalactosamine => H+ + IDP + N-acetylgalactosamine-1-phosphate  (cytosol) Closed in the default model.

29. MAR08371
   H2O + mannose-6-phosphate + PEP => 3-deoxy-D-glycero-D-galacto-2-nonulosonic acid-9-phosphate + Pi  (cytosol)
   Genes: NANS

30. MAR08372
   3-deoxy-D-glycero-D-galacto-2-nonulosonic acid-9-phosphate + H2O => 3-deoxy-D-glycero-D-galacto-2-nonulosonic acid + Pi  (cytosol)

31. MAR08375, EC 3.2.1.14
   chitin-component + H2O => N-acetylglucosamine  (cytosol)
   Genes: MANSC1 or CHI3L1 or CHIT1 or CHIA

32. MAR08376, EC 3.2.1.14
   chitin-component + H2O => N-acetylglucosamine  (extracellular)
   Genes: CHIA Closed in the default model.

Genes: CHIT1, CHIA, HEXB, HEXD, HEXA, UXS1, UAP1, UAP1L1, GALE, GNPDA1, GNPDA2, GFPT2, GFPT1, GCK, HKDC1, HK1, HK2, HK3, NAGK, GNE, RENBP, NANS, NANP, CMAS, GNPNAT1, AMDHD2, CEMP1, PGM3, NPL, MANSC1, CHI3L1